Reactions with no subsystem in Gluconobacter oxydans (strain 621H) (part 2 of 4)
Subsystem of Path2Models BMID000000140867, a genome-scale metabolic model of Gluconobacter oxydans (strain 621H). It holds 644 reactions and 458 genes.

reaction | equation | compartment | EC | gene rule | PMID
MNXR37931_i | a cis-Δ3-decenoyl-[acp] + a malonyl-[acp] <=> a 3-oxo-cis-Δ5-dodecenoyl-[acp] + CO(2) + holo-[acyl-carrier protein] | intracellular | - | - | -
MNXR24130_i | H(+) + a 3-oxo-cis-Δ5-dodecenoyl-[acp] + NADPH <=> a 3R-hydroxy cis Δ5-dodecenoyl-[acp] + NADP(+) | intracellular | 1.1.1.100 | MetaCyc_GHB3_1397_MONOMER or MetaCyc_GHB3_2038_MONOMER | -
MNXR24131_i | a trans-Δ3-cis-Δ5-dodecenoyl-[acp] + H2O <=> a 3R-hydroxy cis Δ5-dodecenoyl-[acp] | intracellular | 4.2.1.59 | - | -
RXN3O-5293 | a stearoyl-[acp] + NADP(+) <=> a trans-octadec-2-enoyl-[acp] + NADPH + H(+) | intracellular | - | MetaCyc_GHB3_2056_MONOMER | -
MNXR23934_i | H(+) + NADH(2-) + a trans-octadec-2-enoyl-[acp] <=> a stearoyl-[acp] + NAD(+) | intracellular | 1.3.1.9 | MetaCyc_GHB3_36_MONOMER or MetaCyc_GHB3_1988_MONOMER | -
MNXR63775_i | H2O + a stearoyl-[acp] <=> H(+) + stearate + holo-[acyl-carrier protein] | intracellular | 3.1.2.14 | - | -
MNXR63989_i | an octanoyl-[acp] + lipoylprotein <=> a [lipoyl-carrier protein] N6-octanoyl-L-lysine + holo-[acyl-carrier protein] | intracellular | 2.3.1.181 | MetaCyc_GHB3_46_MONOMER | -
MNXR63990_i | 2 5'-deoxyadenosine + 2 L-methionine zwitterion + a [lipoyl-carrier protein] N6-lipoyl-L-lysine <=> 2 S-adenosyl-L-methionine + a [lipoyl-carrier protein] N6-octanoyl-L-lysine + 2 hydrogen sulfide | intracellular | 2.8.1.8 | MetaCyc_GHB3_2291_MONOMER | -
MNXR63877_i | ATP + octanoate + lipoylprotein <=> diphosphate(3-) + AMP + a [lipoyl-carrier protein] N6-octanoyl-L-lysine | intracellular | - | - | -
MNXR63932_i | H(+) + a 1,2-diacylglycerol-3-phosphate + CTP(3-) <=> diphosphate(3-) + a CDP-2,3,4-saturated-diacylglycerol | intracellular | 2.7.7.41 | MetaCyc_GHB3_1813_MONOMER | -
Deoxynucleoside triphosphate:DNA deoxynucleotidyltransferase | 2'-deoxyribonucleoside triphosphate + DNA <=> diphosphate(3-) + DNA | intracellular | 2.7.7.31, 2.7.7.49, 2.7.7.7 | MetaCyc_GHB3_2594_MONOMER or MetaCyc_GHB3_1560_MONOMER or MetaCyc_GHB3_2_MONOMER or MetaCyc_GHB3_17_MONOMER or MetaCyc_GHB3_76_MONOMER or MetaCyc_GHB3_136_MONOMER or MetaCyc_GHB3_292_MONOMER or MetaCyc_GHB3_412_MONOMER or MetaCyc_GHB3_602_MONOMER or MetaCyc_GHB3_783_MONOMER or MetaCyc_GHB3_842_MONOMER or MetaCyc_GHB3_1722_MONOMER or MetaCyc_GHB3_1959_MONOMER | -
MNXR61938_i | DNA + NAD(+) + (deoxynucleotides)(m) <=> AMP + beta-nicotinamide D-ribonucleotide + (deoxynucleotides)(m) | intracellular | 6.5.1.2 | MetaCyc_GHB3_168_MONOMER | -
MNXR36856_i | ATP + DNA <=> ADP + a double stranded DNA with 5'-terminal phosphate + phosphate | intracellular | 3.1.21.3 | MetaCyc_GHB3_2563_MONOMER or MetaCyc_GHB3_2565_MONOMER | -
MNXR36914_i | DNA + 2,6-diamino-5-formamido-4-hydroxypyrimidine <=> a DNA containing ring-opened 7-methylguanine + H2O | intracellular | 3.2.2.23 | MetaCyc_GHB3_2498_MONOMER | -
MNXR61738_i | DNA + an alkylated nucleobase <=> an alkylated DNA + H2O | intracellular | 3.2.2.21 | MetaCyc_GHB3_959_MONOMER | -
MNXR36846_i | DNA <=> DNA + a nucleoside monophosphate | intracellular | 3.1.11.2 | MetaCyc_GHB3_1748_MONOMER or MetaCyc_GHB3_2269_MONOMER | -
MNXR61637_i | H2O + single-stranded DNA <=> a single-stranded oligodeoxyribonucleotide + a nucleoside monophosphate | intracellular | 3.1.11.6 | MetaCyc_GHB3_250_MONOMER or MetaCyc_GHB3_508_MONOMER or MetaCyc_GHB3_1727_MONOMER | -
MNXR38001_i | a tRNA precursor with a 5' extension and a short 3' extension <=> a tRNA precursor with a 5' extension + a nucleoside monophosphate | intracellular | 3.1.13.5 | MetaCyc_GHB3_623_MONOMER | -
MNXR37999_i | ribonucleoside diphosphate + a tRNA precursor with a 5' extension <=> a tRNA precursor with a 5' extension and a short 3' extension + phosphate | intracellular | 2.7.7.56 | MetaCyc_GHB3_1280_MONOMER | -
MNXR24313_i | a polycistronic tRNA precursor <=> a tRNA precursor with a 5' extension and a short 3' extension + a polycistronic tRNA precursor | intracellular | 3.1.26.12 | MetaCyc_GHB3_1729_MONOMER | -
MNXR37998_i | a tRNA precursor with a 5' extension and a long 3' trailer <=> a tRNA precursor with a 5' extension and a short 3' extension + a nucleoside monophosphate | intracellular | 3.1.13.1 | MetaCyc_GHB3_1584_MONOMER | -
MNXR19665_i | a tRNA precursor with a 5' extension and a short 3' extension <=> a single-stranded RNA + a tRNA precursor with a short 3' extension | intracellular | 3.1.26.5 | MetaCyc_GHB3_1824_MONOMER | -
MNXR24321_i | RNase E mRNA processing substrate <=> RNase E processing product mRNA + a single-stranded RNA | intracellular | 3.1.26.12 | MetaCyc_GHB3_1729_MONOMER | -
MNXR19661_i | RNase E degradation substrate mRNA <=> a single-stranded RNA | intracellular | 3.1.26.12 | MetaCyc_GHB3_1729_MONOMER | -
MNXR24322_i | 5S rRNA + 2 a single-stranded RNA <=> 9S rRNA | intracellular | 3.1.26.12 | MetaCyc_GHB3_1729_MONOMER | -
MNXR24323_i | RNase G degradation substrate mRNA <=> 2 a single-stranded RNA | intracellular | 3.1.26.12 | MetaCyc_GHB3_1729_MONOMER | -
MNXR19663_i | RNase III mRNA processing substrate <=> RNase III processing product mRNA + 2 a single-stranded RNA | intracellular | 3.1.26.3 | MetaCyc_GHB3_623_MONOMER or MetaCyc_GHB3_1808_MONOMER or MetaCyc_GHB3_1845_MONOMER | -
MNXR24308_i | a tRNA precursor with a 5' extension <=> a single-stranded RNA + an uncharged tRNA | intracellular | 3.1.26.5 | MetaCyc_GHB3_1824_MONOMER | -
MNXR38000_i | ribonucleoside diphosphate + an uncharged tRNA <=> a tRNA precursor with a short 3' extension + phosphate | intracellular | 2.7.7.56 | MetaCyc_GHB3_1280_MONOMER | -
MNXR38002_i | a tRNA precursor with a short 3' extension <=> an uncharged tRNA + a nucleoside monophosphate | intracellular | 3.1.13.5 | MetaCyc_GHB3_623_MONOMER | -
MNXR61655_i | H2O + a RNA-DNA hybrid <=> DNA + a nucleoside monophosphate | intracellular | 3.1.26.4 | MetaCyc_GHB3_177_MONOMER or MetaCyc_GHB3_345_MONOMER | -
MNXR37944_i | a tRNA precursor with a 5' extension and a long 3' trailer <=> a tRNA precursor with a 5' extension + a nucleoside monophosphate | intracellular | 3.1.13.1 | - | -
MNXR24306_i | a polycistronic tRNA precursor <=> a polycistronic tRNA precursor + a tRNA precursor with a 5' extension and a long 3' trailer | intracellular | 3.1.26.12 | MetaCyc_GHB3_1729_MONOMER | -
MNXR49564_i | diphosphate(3-) + AMP + hydroxyacyl-CoA <=> an in-chain hydroxy fatty acid + CoA + ATP | intracellular | 6.2.1.- | MetaCyc_GHB3_1392_MONOMER | -
MNXR49565_i | diphosphate(3-) + AMP + hydroxyacyl-CoA <=> CoA + ATP + omega-hydroxy fatty acid | intracellular | 6.2.1.- | MetaCyc_GHB3_1392_MONOMER | -
MNXR61858_i | diphosphate(3-) + AMP + a 2,3,4-saturated fatty acyl CoA <=> CoA + ATP + a 2,3,4-saturated fatty acid | intracellular | 6.2.1.3 | MetaCyc_GHB3_1392_MONOMER | -
MNXR64144_i | H2O + fatty aldehyde + NAD(+) <=> 2 H(+) + NADH(2-) + a 2,3,4-saturated fatty acid | intracellular | 1.2.1.- | - | -
MNXR23949_i | H(+) + NADH(2-) + a trans hex-2-enoyl-[acp] <=> a hexanoyl-[acp] + NAD(+) | intracellular | 1.3.1.9 | - | -
MNXR63793_i | H(+) + a hexanoyl-[acp] + malonyl-CoA <=> CoA + CO(2) + a 3-oxo-octanoyl-[acp] | intracellular | 2.3.1.41 | MetaCyc_GHB3_1392_MONOMER or MetaCyc_GHB3_115_MONOMER or MetaCyc_GHB3_1394_MONOMER or MetaCyc_GHB3_2040_MONOMER or MetaCyc_GHB3_2056_MONOMER | -
MNXR37881_i | CO(2) + a 3-oxo-octanoyl-[acp] + holo-[acyl-carrier protein] <=> a malonyl-[acp] + a hexanoyl-[acp] | intracellular | 2.3.1.41 | - | -
MNXR37790_i | a 3-oxo-petroslinoyl-[acp] + CO(2) + holo-[acyl-carrier protein] <=> a Δ4-hexadecenoyl-[acp] + a malonyl-[acp] | intracellular | - | - | -
MNXR37884_i | CO(2) + a 3-oxo-myristoyl-[acp] + holo-[acyl-carrier protein] <=> a dodecanoyl-[acp] + a malonyl-[acp] | intracellular | 2.3.1.41 | MetaCyc_GHB3_1392_MONOMER | -
MNXR47463_i | CO(2) + an acetoacetyl-[acp] + holo-[acyl-carrier protein] <=> acetyl-[acyl-carrier protein] + a malonyl-[acp] | intracellular | 2.3.1.41 | MetaCyc_GHB3_1392_MONOMER or MetaCyc_GHB3_2056_MONOMER | -
MNXR62017_i | H(+) + holo-[acyl-carrier protein] + malonyl-CoA <=> CoA + a malonyl-[acp] | intracellular | 2.3.1.39 | MetaCyc_GHB3_1392_MONOMER or MetaCyc_GHB3_2037_MONOMER or MetaCyc_GHB3_2056_MONOMER | -
RXN3O-1803 | a palmitoyl-[acp] + a malonyl-[acp] <=> a 3-oxo-stearoyl-[acp] + CO(2) + holo-[acyl-carrier protein] | intracellular | - | MetaCyc_GHB3_1392_MONOMER | -
MNXR23932_i | H(+) + a 3-oxo-stearoyl-[acp] + NADPH <=> a (R)-3-hydroxystearoyl-[acp] + NADP(+) | intracellular | 1.1.1.100 | MetaCyc_GHB3_1392_MONOMER | -
MNXR23933_i | a trans-octadec-2-enoyl-[acp] + H2O <=> a (R)-3-hydroxystearoyl-[acp] | intracellular | 4.2.1.59 | MetaCyc_GHB3_1392_MONOMER | -
MNXR23861_i | H(+) + NADPH + an acetoacetyl-[acp] <=> NADP(+) + a (R)-3-hydroxybutanoyl-[acp] | intracellular | 1.1.1.100 | MetaCyc_GHB3_1392_MONOMER or MetaCyc_GHB3_1397_MONOMER or MetaCyc_GHB3_2038_MONOMER or MetaCyc_GHB3_2056_MONOMER | -
MNXR20006_i | H2O + a crotonyl-[acp] <=> a (R)-3-hydroxybutanoyl-[acp] | intracellular | 4.2.1.59 | MetaCyc_GHB3_2056_MONOMER | -
MNXR23880_i | H(+) + NADPH + a trans tetradec-2-enoyl-[acp] <=> NADP(+) + a myristoyl-[acp] | intracellular | 1.3.1.39 | MetaCyc_GHB3_2056_MONOMER | -
MNXR37885_i | CO(2) + a 3-oxo-palmitoyl-[acp] + holo-[acyl-carrier protein] <=> a myristoyl-[acp] + a malonyl-[acp] | intracellular | 2.3.1.41 | MetaCyc_GHB3_115_MONOMER or MetaCyc_GHB3_1394_MONOMER or MetaCyc_GHB3_2040_MONOMER | -
MNXR37201_i | holo-[acyl-carrier protein] + Kdo2-lipid A(6-) <=> (KDO)2-(lauroyl)-lipid IVA + a myristoyl-[acp] | intracellular | 2.3.1.- | - | -
MNXR37413_i | a 3-oxo-pimelyl-[acp] methyl ester + CO(2) + holo-[acyl-carrier protein] <=> a glutaryl-[acp] methyl ester + a malonyl-[acp] | intracellular | 2.3.1.41 | MetaCyc_GHB3_115_MONOMER or MetaCyc_GHB3_1394_MONOMER or MetaCyc_GHB3_2040_MONOMER | -
MNXR21508_i | H(+) + an enoylglutaryl-[acp] methyl ester + NADPH <=> a glutaryl-[acp] methyl ester + NADP(+) | intracellular | 1.3.1.10 | - | -
MNXR23883_i | H(+) + NADPH + a trans hexadecenoyl-[acp] <=> a palmitoyl-[acp] + NADP(+) | intracellular | 1.3.1.39 | MetaCyc_GHB3_2056_MONOMER | -
MNXR23954_i | H(+) + NADH(2-) + a trans hexadecenoyl-[acp] <=> a palmitoyl-[acp] + NAD(+) | intracellular | 1.3.1.9 | - | -
MNXR63788_i | H(+) + a palmitoyl-[acp] + malonyl-CoA <=> a 3-oxo-stearoyl-[acp] + CoA + CO(2) | intracellular | 2.3.1.41 | MetaCyc_GHB3_115_MONOMER or MetaCyc_GHB3_1394_MONOMER or MetaCyc_GHB3_2040_MONOMER | -
R03758 | 2 H(+) + L-2-amino-3-oxobutanoate <=> ammonioacetone + CO(2) | intracellular | 1.1.1.103 | - | -
MNXR62620_i | 2 CO(2) + methanethiol + ethene <=> 4-methylthio-2-oxobutanoate + hydroxyl | intracellular | - | - | -
MNXR62621_i | H(+) + Fe(2+) + hydrogen peroxide <=> Fe(3+) + H2O + hydroxyl | intracellular | - | - | -
MNXR62372_i | H(+) + 8-oxo-dGTP <=> dGTP(3-) + hydroxyl | intracellular | - | - | -
MNXR62371_i | H(+) + 8-oxo-GTP <=> GTP + hydroxyl | intracellular | - | - | -
MNXR24366_i | H2O + dGTP(3-) + an oxidized flavodoxin <=> a reduced flavodoxin + GTP | intracellular | - | - | -
RXN-13836 | a 7-hydroxy-long-chain acyl-[acp]: + a reduced flavodoxin + dioxygen <=> a 7,8-dihydroxy-long-chain acyl-[acp]: + an oxidized flavodoxin + H2O | intracellular | - | - | -
MNXR22215_i | 2 Fe(2+) + 2 dioxygen <=> 2 Fe(3+) + 2 superoxide | intracellular | - | - | -
superoxide:superoxide oxidoreductase | 2 H(+) + 2 superoxide <=> hydrogen peroxide + dioxygen | intracellular | 1.15.1.1 | MetaCyc_GHB3_1798_MONOMER or MetaCyc_GHB3_1877_MONOMER | -
MNXR19333_i | nitroethane + dioxygen <=> nitrite + acetaldehyde + MNXM9214_i | intracellular | 1.13.12.16 | MetaCyc_GHB3_1585_MONOMER | -
MNXR1047_i | 2 H2O + acetaldehyde <=> hydrogen peroxide + ethanol | intracellular | 1.11.1.6 | MetaCyc_GHB3_1136_MONOMER | -
MNXR62271_i | ethanol + L-glutamine residue <=> an ubiquinol + acetaldehyde | intracellular | 1.1.5.5 | MetaCyc_GHB3_2672_MONOMER or MetaCyc_GHB3_314_MONOMER or MetaCyc_GHB3_754_MONOMER or MetaCyc_GHB3_1065_MONOMER or MetaCyc_GHB3_1066_MONOMER | -
MNXR63948_i | (S)-dihydroorotate + L-glutamine residue <=> an ubiquinol + orotate | intracellular | 1.3.5.2, 1.3.99.11 | MetaCyc_GHB3_471_MONOMER | -
MNXR63900_i | L-glutamine residue + sn-glycerol 3-phosphate(2-) <=> an ubiquinol + glycerone phosphate | intracellular | 1.1.5.3 | - | -
MNXR61449_i | 2 a reduced c-type cytochrome + L-glutamine residue <=> an ubiquinol + 2 ferricytochrome c | intracellular | 1.10.2.2 | MetaCyc_GHB3_563_MONOMER or MetaCyc_GHB3_564_MONOMER or MetaCyc_GHB3_565_MONOMER | -
MNXR63906_i | 4 H(+) + 2 H2O + 2 L-glutamine residue <=> 4 H(+) + 2 an ubiquinol + dioxygen | intracellular | 1.10.3.- | MetaCyc_GHB3_278_MONOMER or MetaCyc_GHB3_279_MONOMER | -
MNXR21085_i | H(+) + 2-hydroxy-5-carboxymuconate-6-semialdehyde <=> 3,4-dihydroxybenzoate + dioxygen | intracellular | - | - | -
MNXR22261_i | H(+) + 2-iminoacetate + hydrogen peroxide <=> glycine + dioxygen | intracellular | 1.4.3.19 | - | -
MNXR20389_i | glycine + a [glycine-cleavage complex H protein] N6-lipoyl-L-lysine <=> a [glycine-cleavage complex H protein] N6-aminomethyldihydrolipoyl-L-lysine + CO(2) | intracellular | 1.4.4.2 | MetaCyc_GHB3_1095_MONOMER | -
MNXR20390_i | a [glycine-cleavage complex H protein] N6-aminomethyldihydrolipoyl-L-lysine + (6S)-5,6,7,8-tetrahydrofolate <=> a [glycine-cleavage complex H protein] N6-dihydrolipoyl-L-lysine + NH4(+) + (6R)-5,10-methylenetetrahydrofolate | intracellular | 2.1.2.10 | MetaCyc_GHB3_1093_MONOMER or MetaCyc_GHB3_2020_MONOMER | -
MNXR23378_i | H(+) + NADH(2-) + a [glycine-cleavage complex H protein] N6-lipoyl-L-lysine <=> a [glycine-cleavage complex H protein] N6-dihydrolipoyl-L-lysine + NAD(+) | intracellular | 1.8.1.4 | - | -
MNXR23952_i | H(+) + NADH(2-) + a trans dodec-2-enoyl-[acp] <=> a dodecanoyl-[acp] + NAD(+) | intracellular | 1.3.1.9 | - | -
MNXR63796_i | H(+) + a dodecanoyl-[acp] + malonyl-CoA <=> CoA + CO(2) + a 3-oxo-myristoyl-[acp] | intracellular | 2.3.1.41 | MetaCyc_GHB3_1392_MONOMER or MetaCyc_GHB3_115_MONOMER or MetaCyc_GHB3_1394_MONOMER or MetaCyc_GHB3_2040_MONOMER or MetaCyc_GHB3_2056_MONOMER | -
MNXR22886_i | H(+) + 3-methyl-2-oxobutanoate <=> CO(2) + isobutyraldehyde | intracellular | 4.1.1.72 | MetaCyc_GHB3_1079_MONOMER | -
MNXR22890_i | H(+) + NADH(2-) + isobutyraldehyde <=> isobutanol + NAD(+) | intracellular | 1.1.1.1 | MetaCyc_GHB3_2672_MONOMER or MetaCyc_GHB3_313_MONOMER or MetaCyc_GHB3_314_MONOMER or MetaCyc_GHB3_754_MONOMER or MetaCyc_GHB3_1065_MONOMER or MetaCyc_GHB3_1066_MONOMER | -
MNXR61444_i | H(+) + NADH(2-) + 3-oxo-fatty acyl-CoA(4-) <=> a (3S)-3-hydroxyacyl-CoA + NAD(+) | intracellular | 1.1.1.211, 1.1.1.35 | - | -
MNXR20333_i | H2O + a trans-2-enoyl-CoA <=> a (3S)-3-hydroxyacyl-CoA | intracellular | 4.2.1.17, 4.2.1.74 | - | -
MNXR20609_i | a (3R)-3-hydroxyacyl-CoA <=> a (3S)-3-hydroxyacyl-CoA | intracellular | 5.1.2.3 | - | -
MNXR62107_i | H2O + NAD(+) + a primary alcohol <=> H(+) + NADH(2-) + alkyl hydroperoxide | intracellular | 1.8.1.- | MetaCyc_GHB3_1330_MONOMER or MetaCyc_GHB3_1331_MONOMER | -
MNXR63926_i | thioredoxin + alkyl hydroperoxide <=> thioredoxin disulfide + H2O + a primary alcohol | intracellular | 1.11.1.15 | MetaCyc_GHB3_572_MONOMER or MetaCyc_GHB3_1418_MONOMER | -
MNXR61450_i | [protein]-disulfide + H2O + a primary alcohol <=> alkyl hydroperoxide + 2 peptidyl-cysteine | intracellular | 1.11.1.15 | MetaCyc_GHB3_572_MONOMER or MetaCyc_GHB3_1418_MONOMER | -
MNXR57437_i | A + alkyl hydroperoxide <=> 2 a primary alcohol | intracellular | 1.11.2.3 | MetaCyc_GHB3_468_MONOMER | -
phosphate-monoester phosphohydrolase | a primary alcohol + phosphate <=> phosphate monoester (0) + H2O | intracellular | 3.1.3.1, 3.1.3.2 | MetaCyc_GHB3_992_MONOMER or MetaCyc_GHB3_1622_MONOMER or MetaCyc_GHB3_1938_MONOMER or MetaCyc_GHB3_673_MONOMER | -
Glycerophosphodiester glycerophosphohydrolase | H2O + glycerol 1-phosphodiester <=> H(+) + sn-glycerol 3-phosphate(2-) + a primary alcohol | intracellular | 3.1.4.46 | MetaCyc_GHB3_1712_MONOMER | -
alcohol:azurin oxidoreductase | a primary alcohol + an oxidized azurin <=> aldehyde + a reduced azurin | intracellular | 1.1.9.1 | MetaCyc_GHB3_2672_MONOMER or MetaCyc_GHB3_314_MONOMER or MetaCyc_GHB3_754_MONOMER or MetaCyc_GHB3_1065_MONOMER or MetaCyc_GHB3_1066_MONOMER | -
MNXR37386_i | 2 an oxidized cytochrome cL + a primary alcohol <=> 2 a reduced cytochrome cL + aldehyde | intracellular | 1.1.2.7 | MetaCyc_GHB3_2672_MONOMER or MetaCyc_GHB3_314_MONOMER or MetaCyc_GHB3_754_MONOMER or MetaCyc_GHB3_1065_MONOMER or MetaCyc_GHB3_1066_MONOMER | -
MNXR37387_i | a primary alcohol + 2 an oxidized cytochrome c550 <=> aldehyde + 2 a reduced cytochrome c550 | intracellular | 1.1.2.8 | MetaCyc_GHB3_2672_MONOMER or MetaCyc_GHB3_314_MONOMER or MetaCyc_GHB3_754_MONOMER or MetaCyc_GHB3_1065_MONOMER or MetaCyc_GHB3_1066_MONOMER | -
primary_alcohol:NADP+ oxidoreductase | H(+) + aldehyde + NADPH <=> NADP(+) + a primary alcohol | intracellular | 1.1.1.2, 1.1.1.71 | MetaCyc_GHB3_2672_MONOMER or MetaCyc_GHB3_314_MONOMER or MetaCyc_GHB3_754_MONOMER or MetaCyc_GHB3_1065_MONOMER or MetaCyc_GHB3_1066_MONOMER | -
alpha-Amino-acid-ester aminoacylhydrolase | H2O + An alpha-amino acid ester <=> an L-amino acid + a primary alcohol | intracellular | 3.1.1.43 | MetaCyc_GHB3_2490_MONOMER | -
MNXR61739_i | H2O + a peptide <=> an L-amino acid + a peptide | intracellular | 3.4.11.1, 3.4.11.14, 3.4.11.16, 3.4.11.9, 3.4.16.5, 3.4.17.1, 3.4.17.18, 3.4.17.19 | MetaCyc_GHB3_1696_MONOMER or MetaCyc_GHB3_1916_MONOMER or MetaCyc_GHB3_2134_MONOMER or MetaCyc_GHB3_293_MONOMER or MetaCyc_GHB3_2385_MONOMER | -
MNXR61958_i | 5-L-glutamyl amino acid + a peptide <=> a (5-L-glutamyl)-L-peptide + an L-amino acid | intracellular | 2.3.2.2 | MetaCyc_GHB3_1293_MONOMER or MetaCyc_GHB3_519_MONOMER or MetaCyc_GHB3_603_MONOMER or MetaCyc_GHB3_1530_MONOMER | -
MNXR61750_i | dipeptide <=> 2 an L-amino acid | intracellular | 3.4.13.19 | MetaCyc_GHB3_2270_MONOMER | -
MNXR36926_i | L-proline + an L-amino acid <=> a dipeptide with proline at carboxy terminal + H2O | intracellular | 3.4.13.9 | MetaCyc_GHB3_541_MONOMER | -
MNXR61741_i | H2O + protein polypeptide chain <=> an L-amino acid + a peptide | intracellular | 3.4.11.-, 3.4.11.13, 3.4.11.22, 3.4.11.23 | MetaCyc_GHB3_1696_MONOMER or MetaCyc_GHB3_2134_MONOMER | -
MNXR61786_i | H2O + a peptide with a leader sequence <=> a leader sequence + a peptide | intracellular | 3.4.21.89 | MetaCyc_GHB3_869_MONOMER or MetaCyc_GHB3_1807_MONOMER | -
MNXR61742_i | protein polypeptide chain <=> a peptide | intracellular | 3.4.11.15, 3.4.11.20, 3.4.11.21, 3.4.11.3, 3.4.11.6, 3.4.18.1, 3.4.21.-, 3.4.21.1, 3.4.21.10, 3.4.21.100, 3.4.21.102, 3.4.21.103, 3.4.21.106, 3.4.21.107, 3.4.21.108, 3.4.21.109, 3.4.21.112, 3.4.21.117, 3.4.21.118, 3.4.21.12, 3.4.21.19, 3.4.21.2, 3.4.21.20, 3.4.21.25, 3.4.21.26, 3.4.21.3, 3.4.21.34, 3.4.21.35, 3.4.21.36, 3.4.21.37, 3.4.21.39, 3.4.21.4, 3.4.21.48, 3.4.21.49, 3.4.21.50, 3.4.21.53, 3.4.21.57, 3.4.21.59, 3.4.21.61, 3.4.21.62, 3.4.21.63, 3.4.21.64, 3.4.21.65, 3.4.21.66, 3.4.21.67, 3.4.21.70, 3.4.21.71, 3.4.21.76, 3.4.21.78, 3.4.21.79, 3.4.21.80, 3.4.21.81, 3.4.21.82, 3.4.21.90, 3.4.21.91, 3.4.21.92, 3.4.21.93, 3.4.21.94, 3.4.21.96, 3.4.21.97, 3.4.21.99, 3.4.22.1, 3.4.22.10, 3.4.22.15, 3.4.22.16, 3.4.22.2, 3.4.22.25, 3.4.22.27, 3.4.22.3, 3.4.22.30, 3.4.22.31, 3.4.22.32, 3.4.22.33, 3.4.22.34, 3.4.22.35, 3.4.22.37, 3.4.22.38, 3.4.22.39, 3.4.22.41, 3.4.22.42, 3.4.22.43, 3.4.22.44, 3.4.22.46, 3.4.22.47, 3.4.22.48, 3.4.22.50, 3.4.22.51, 3.4.22.52, 3.4.22.6, 3.4.22.67, 3.4.22.7, 3.4.22.8, 3.4.23.1, 3.4.23.12, 3.4.23.16, 3.4.23.18, 3.4.23.19, 3.4.23.2, 3.4.23.20, 3.4.23.21, 3.4.23.22, 3.4.23.23, 3.4.23.24, 3.4.23.25, 3.4.23.26, 3.4.23.28, 3.4.23.29, 3.4.23.3, 3.4.23.30, 3.4.23.31, 3.4.23.32, 3.4.23.34, 3.4.23.40, 3.4.23.41, 3.4.23.42, 3.4.23.44, 3.4.23.47, 3.4.23.49, 3.4.23.5, 3.4.24.1, 3.4.24.11, 3.4.24.12, 3.4.24.15, 3.4.24.17, 3.4.24.18, 3.4.24.20, 3.4.24.21, 3.4.24.22, 3.4.24.23, 3.4.24.24, 3.4.24.25, 3.4.24.26, 3.4.24.27, 3.4.24.28, 3.4.24.29, 3.4.24.30, 3.4.24.31, 3.4.24.33, 3.4.24.34, 3.4.24.35, 3.4.24.36, 3.4.24.37, 3.4.24.38, 3.4.24.39, 3.4.24.40, 3.4.24.41, 3.4.24.42, 3.4.24.43, 3.4.24.44, 3.4.24.45, 3.4.24.46, 3.4.24.47, 3.4.24.48, 3.4.24.49, 3.4.24.50, 3.4.24.51, 3.4.24.52, 3.4.24.53, 3.4.24.54, 3.4.24.6, 3.4.24.60, 3.4.24.61, 3.4.24.62, 3.4.24.63, 3.4.24.65, 3.4.24.66, 3.4.24.67, 3.4.24.69, 3.4.24.72, 3.4.24.73, 3.4.24.74, 3.4.24.78, 3.4.24.81, 3.4.24.83, 3.4.24.85, 3.4.25.1, 5.3.4.1 | MetaCyc_GHB3_187_MONOMER or MetaCyc_GHB3_1711_MONOMER or MetaCyc_GHB3_134_MONOMER or MetaCyc_GHB3_796_MONOMER or MetaCyc_GHB3_829_MONOMER or MetaCyc_GHB3_1428_MONOMER or MetaCyc_GHB3_738_MONOMER or MetaCyc_GHB3_1626_MONOMER or MetaCyc_GHB3_1943_MONOMER or MetaCyc_GHB3_87_MONOMER or MetaCyc_GHB3_1518_MONOMER or MetaCyc_GHB3_85_MONOMER or MetaCyc_GHB3_761_MONOMER or MetaCyc_GHB3_125_MONOMER or MetaCyc_GHB3_698_MONOMER | -
MNXR61745_i | H2O + a protein with N-terminal D-amino acid <=> a peptide + a D-amino acid | intracellular | 3.4.11.19 | MetaCyc_GHB3_1236_MONOMER | -
MNXR61806_i | H2O + peptidoglycan <=> N-acetylmuramate + a peptide | intracellular | 3.4.24.32, 3.5.1.28 | MetaCyc_GHB3_1730_MONOMER | -
MNXR61757_i | H2O + polypeptide <=> a peptide + dipeptide | intracellular | 3.4.14.5 | MetaCyc_GHB3_1459_MONOMER | -
MNXR61756_i | H2O + oligopeptide <=> a peptide + dipeptide | intracellular | 3.4.14.2, 3.4.14.4, 3.4.15.1, 3.4.15.4, 3.4.15.5 | MetaCyc_GHB3_2132_MONOMER | -
MNXR61783_i | oligopeptide <=> a peptide | intracellular | 3.4.21.83, 3.4.24.16, 3.4.24.70 | MetaCyc_GHB3_738_MONOMER or MetaCyc_GHB3_1626_MONOMER or MetaCyc_GHB3_1943_MONOMER or MetaCyc_GHB3_725_MONOMER | -
MNXR61744_i | H2O + a protein with N-terminal methionine <=> L-methionine zwitterion + a peptide | intracellular | 3.4.11.18 | MetaCyc_GHB3_604_MONOMER | -
MNXR63596_i | thioredoxin + a protein-L-methionine-(S)-S-oxide <=> thioredoxin disulfide + H2O + L-methionine zwitterion | intracellular | 1.8.4.11 | MetaCyc_GHB3_2491_MONOMER | -
MNXR57577_i | 3 H(+) + 5'-deoxyadenosine + formate + L-methionine zwitterion + 4-amino-2-methyl-5-phosphonatomethylpyrimidine(2-) + carbon monoxide <=> S-adenosyl-L-methionine + 5-amino-1-(5-phosphonato-D-ribosyl)imidazol-3-ium | intracellular | 4.1.99.17 | MetaCyc_GHB3_2227_MONOMER | -
MNXR64212_i | H(+) + S-adenosyl-L-homocysteine + a tRNA containing 5-methyluridine54 <=> S-adenosyl-L-methionine + a tRNA uridine54 | intracellular | 2.1.1.35 | MetaCyc_GHB3_93_MONOMER | -
MNXR35271_i | H(+) + S-adenosyl-L-homocysteine + ubiquinol-9 <=> S-adenosyl-L-methionine + 3-demethylubiquinol-9 | intracellular | 2.1.1.64 | MetaCyc_GHB3_38_MONOMER | -
MNXR23718_i | H(+) + ubiquinol-7 + S-adenosyl-L-homocysteine <=> S-adenosyl-L-methionine + 3-demethylubiquinol-7 | intracellular | 2.1.1.64 | MetaCyc_GHB3_38_MONOMER | -
MNXR1632_i | H(+) + S-adenosyl-L-homocysteine + ubiquinol-8 <=> S-adenosyl-L-methionine + 3-demethylubiquinol-8 | intracellular | 2.1.1.64 | - | -
MNXR13760_i | H(+) + S-adenosyl-L-homocysteine + ubiquinol-6 <=> S-adenosyl-L-methionine + 3-demethylubiquinol-6 | intracellular | 2.1.1.64 | MetaCyc_GHB3_38_MONOMER | -
MNXR23725_i | H(+) + S-adenosyl-L-homocysteine + ubiquinol-10 <=> S-adenosyl-L-methionine + 3-demethylubiquinol-10 | intracellular | 2.1.1.64 | - | -
MNXR62389_i | S-adenosyl-L-homocysteine + malonyl-CoA methyl ester <=> S-adenosyl-L-methionine + malonyl-CoA | intracellular | 2.1.1.197 | - | -
MNXR49698_i | S-adenosyl-L-homocysteine + a methylated methyl acceptor <=> S-adenosyl-L-methionine + a demethylated methyl acceptor | intracellular | 2.1.1.- | - | -
MNXR710_i | H(+) + S-adenosyl-L-homocysteine + menaquinol-8 <=> S-adenosyl-L-methionine + 2-demethylmenaquinol-8 | intracellular | 2.1.1.163 | MetaCyc_GHB3_2497_MONOMER | -
MNXR49040_i | H(+) + biotin + 2 5'-deoxyadenosine + 2 L-methionine zwitterion + an unsulfurated sulfur acceptor <=> dethiobiotin(1-) + 2 S-adenosyl-L-methionine + S-sulfanyl-[acceptor] | intracellular | 2.8.1.6 | MetaCyc_GHB3_719_MONOMER or MetaCyc_GHB3_2029_MONOMER | -
MNXR49618_i | an L-cysteine desulfurase + S-sulfanyl-[acceptor] <=> an [L-cysteine desulfurase]-S-sulfanyl-L-cysteine + a sulfur acceptor | intracellular | - | MetaCyc_GHB3_98_MONOMER or MetaCyc_GHB3_1366_MONOMER or MetaCyc_GHB3_1367_MONOMER | -
MNXR24160_i | L-cysteine zwitterion + an L-cysteine desulfurase <=> L-alanine zwitterion + an [L-cysteine desulfurase]-S-sulfanyl-L-cysteine | intracellular | 2.8.1.7 | MetaCyc_GHB3_98_MONOMER or MetaCyc_GHB3_1366_MONOMER or MetaCyc_GHB3_1367_MONOMER | -
MNXR22265_i | AMP + an L-cysteine desulfurase + a thiocarboxy-adenylated-[ThiS-Protein] <=> an [L-cysteine desulfurase]-S-sulfanyl-L-cysteine + a carboxy-adenylated-[ThiS sulfur-carrier protein] | intracellular | - | - | -
MNXR24017_i | diphosphate(3-) + a carboxy-adenylated-[ThiS sulfur-carrier protein] <=> a ThiS sulfur-carrier protein + ATP | intracellular | 2.7.7.73 | - | -
MNXR24802_i | 2-iminoacetate + 1-deoxy-D-xylulose 5-phosphate(2-) + a thiocarboxy-adenylated-[ThiS-Protein] <=> a ThiS sulfur-carrier protein + 2 H2O + (R,Z)- 2-(2-carboxy-4-methylthiazol-5(2H)-ylidene)ethyl phosphate | intracellular | 2.8.1.10 | MetaCyc_GHB3_2225_MONOMER | -
MNXR62641_i | 2 H(+) + 2-Methyl-4-amino-5-hydroxymethylpyrimidine diphosphate + (R,Z)- 2-(2-carboxy-4-methylthiazol-5(2H)-ylidene)ethyl phosphate <=> diphosphate(3-) + CO(2) + thiamine(1+) monophosphate(2-) | intracellular | 2.5.1.3 | MetaCyc_GHB3_9_MONOMER or MetaCyc_GHB3_2226_MONOMER | -
MNXR64084_i | a cis-delta15-C34:1-[acp] + a malonyl-[acp] <=> a cis-delta17-3-oxo-C36:1-[acp] + CO(2) + holo-[acyl-carrier protein] | intracellular | 2.3.1.41 | MetaCyc_GHB3_115_MONOMER or MetaCyc_GHB3_1394_MONOMER or MetaCyc_GHB3_2040_MONOMER | -
MNXR64086_i | H(+) + a cis-delta17-3-oxo-C36:1-[acp] + NADPH <=> a cis-delta17-3-hydroxyC36:1-[acp] + NADP(+) | intracellular | 1.1.1.100 | - | -
MNXR62742_i | H(+) + NADPH + a 3-oxo-docosapentaenoyl [acp] <=> NADP(+) + 3R-hydroxy-docosapentaenoyl [acp] | intracellular | 1.1.1.100 | MetaCyc_GHB3_1392_MONOMER | -
MNXR23876_i | H(+) + NADPH + a trans dodec-2-enoyl-[acp] <=> NADP(+) + a dodecanoyl-[acp] | intracellular | 1.3.1.39 | MetaCyc_GHB3_2056_MONOMER | -
MNXR23866_i | H(+) + NADPH + a trans hex-2-enoyl-[acp] <=> NADP(+) + a hexanoyl-[acp] | intracellular | 1.3.1.39 | MetaCyc_GHB3_1392_MONOMER | -
MNXR3146_i | H(+) + (S)-2-hydroxy-2-ethyl-3-oxobutanoate + NADPH <=> (2R,3R)-2,3-dihydroxy-3-methylpentanoate + NADP(+) | intracellular | 1.1.1.86 | MetaCyc_GHB3_1087_MONOMER | -
MNXR62989_i | H(+) + NADPH + 3-oxo-docosapentaenoyl-CoA <=> NADP(+) + 3-hydroxy-docosapentaenoyl-CoA | intracellular | 1.1.1.100 | MetaCyc_GHB3_1397_MONOMER or MetaCyc_GHB3_2038_MONOMER | -
MNXR21506_i | H(+) + a 3-oxo-glutaryl-[acp] methyl ester + NADPH <=> a 3R-hydroxyglutaryl-[acp] methyl ester + NADP(+) | intracellular | 1.1.1.100 | MetaCyc_GHB3_1397_MONOMER or MetaCyc_GHB3_2038_MONOMER | -
MNXR21507_i | a 3R-hydroxyglutaryl-[acp] methyl ester <=> an enoylglutaryl-[acp] methyl ester + H2O | intracellular | 4.2.1.59 | - | -
MNXR23888_i | H(+) + a 3-oxo-petroslinoyl-[acp] + NADPH <=> a (R)-3-hydroxypetroselinoyl-[acp] + NADP(+) | intracellular | 1.1.1.100 | - | -
MNXR23889_i | a petrosel-2-enoyl-[acp] + H2O <=> a (R)-3-hydroxypetroselinoyl-[acp] | intracellular | 4.2.1.- | - | -
MNXR64039_i | H(+) + a cis-delta13-3-oxo-C32:1-[acp] + NADPH <=> a cis-delta13-3-hydroxyC32:1-[acp] + NADP(+) | intracellular | 1.1.1.100 | - | -
MNXR64051_i | H(+) + a cis-delta15-3-oxo-C34:1-[acp] + NADPH <=> a cis-delta15-3-hydroxyC34:1-[acp] + NADP(+) | intracellular | 1.1.1.100 | - | -
MNXR64059_i | H(+) + a cis,cis-delta19,37-3-oxo-C56:2-[acp] + NADPH <=> a cis,cis-delta19,37-3-hydroxy-C56:2-[acp] + NADP(+) | intracellular | 1.1.1.100 | MetaCyc_GHB3_1397_MONOMER or MetaCyc_GHB3_2038_MONOMER | -
MNXR5499_i | H(+) + L-xylulose + NADPH <=> NADP(+) + xylitol | intracellular | 1.1.1.10 | MetaCyc_GHB3_863_MONOMER | -
MNXR64065_i | H(+) + a cis,cis-delta15,27-3-oxo-C46:2-[acp] + NADPH <=> a cis,cis-delta15,27-3-hydroxyC46:2-[acp] + NADP(+) | intracellular | 1.1.1.100 | MetaCyc_GHB3_1397_MONOMER or MetaCyc_GHB3_2038_MONOMER | -
MNXR64073_i | H(+) + a cis,cis-delta9,27-3-oxo-C46:2-[acp] + NADPH <=> a cis,cis-delta9,27-3-hydroxyC46:2-[acp] + NADP(+) | intracellular | 1.1.1.100 | MetaCyc_GHB3_1397_MONOMER or MetaCyc_GHB3_2038_MONOMER | -
MNXR64052_i | H(+) + a cis-delta7-3-oxo-C26:1-[acp] + NADPH <=> a cis-delta7-3-hydroxyC26:1-[acp] + NADP(+) | intracellular | 1.1.1.100 | - | -
RXN-14014 | (4S)-4-hydroxy-2,3,4,5-tetrahydro-(2S)-dipicolinate + NADPH + H(+) <=> (S)-2,3,4,5-tetrahydrodipicolinate(2-) + NADP(+) + H2O | intracellular | - | MetaCyc_GHB3_862_MONOMER | -
MNXR64011_i | H(+) + a cis,cis-delta13,31-3-oxo-C50:2-[acp] + NADPH <=> a cis,cis-delta13,31-3-hydroxy C50:2-[acp] + NADP(+) | intracellular | 1.1.1.100 | MetaCyc_GHB3_1397_MONOMER or MetaCyc_GHB3_2038_MONOMER | -
MNXR24442_i | NADPH + a 3-oxo-behenoyl-[acp] <=> NADP(+) + a (R)-3-hydroxybehenoyl-[acp] | intracellular | 1.1.1.100 | MetaCyc_GHB3_1397_MONOMER or MetaCyc_GHB3_2038_MONOMER | -
MNXR24505_i | H2O + a trans-docos-2-enoyl-[acp] <=> a (R)-3-hydroxybehenoyl-[acp] | intracellular | 4.2.1.- | - | -
MNXR64037_i | H(+) + a cis,cis-delta9,21-3-oxo-C40:2-[acp] + NADPH <=> a cis,cis-delta9,21-3-hydroxyC40:2-[acp] + NADP(+) | intracellular | 1.1.1.100 | MetaCyc_GHB3_1397_MONOMER or MetaCyc_GHB3_2038_MONOMER | -
MNXR64025_i | H(+) + a cis,cis-delta17,35-3-oxo-C54:2-[acp] + NADPH <=> a cis,cis-delta17,35-3-hydroxyC54:2-[acp] + NADP(+) | intracellular | 1.1.1.100 | MetaCyc_GHB3_1397_MONOMER or MetaCyc_GHB3_2038_MONOMER | -
MNXR64058_i | H(+) + a cis,cis-delta5,17-3-oxo-C36:2-[acp] + NADPH <=> a cis,cis-delta5,17-3-hydroxyC36:2[acp] + NADP(+) | intracellular | 1.1.1.100 | MetaCyc_GHB3_1397_MONOMER or MetaCyc_GHB3_2038_MONOMER | -